Sphingolipid metabolism in Yarrowia lipolytica
Subsystem of v4.1.2 (Halion1/dFBA-Y.lipo), a genome-scale metabolic model of Yarrowia lipolytica. It holds 80 reactions and 10 genes.

1. IPS phospholipase C, EC 3.1.4.-
   H2O + mannosylinositol phosphorylceramide A (C24) -> ceramide-1 (C24) + mannose-1D-myo-inositol 1-phosphate  (endoplasmic reticulum)
   Genes: YALI0D18458g
   Evidence: PMID 11006294, 18296751
   Note: Reaction included due to orthology and bidirectional BLAST with S. cerevisiae gene, added by getModelFromHomology

2. ceramide-1 hydroxylase (24C), EC 1.-.-.-
   ceramide-1 (C24) + H+ + NADPH + oxygen -> ceramide-2 (C24) + H2O + NADP(+)  (endoplasmic reticulum)
   Genes: YALI0E17347g
   Evidence: PMID 18296751, 9368039
   Note: Reaction included due to orthology and bidirectional BLAST with S. cerevisiae gene, added by getModelFromHomology

3. dihydroceramidase, EC 3.5.1.-
   ceramide-2 (C24) -> lignoceric acid + phytosphingosine  (endoplasmic reticulum)
   Genes: YALI0D20262g
   Evidence: PMID 10900202, 18296751
   Note: Reaction included due to orthology and bidirectional BLAST with S. cerevisiae gene, added by getModelFromHomology

4. dihydroceramidase, EC 3.5.1.-
   lignoceric acid + sphinganine <-> ceramide-1 (C24)  (endoplasmic reticulum)
   Genes: YALI0D20262g
   Evidence: PMID 10900202, 18296751
   Note: Reaction included due to orthology and bidirectional BLAST with S. cerevisiae gene, added by getModelFromHomology

5. phytoceramidase, EC 3.5.1.-
   lignoceric acid + phytosphingosine -> ceramide-2 (C24)  (endoplasmic reticulum)
   Genes: YALI0D20262g
   Evidence: PMID 10702247, 18296751
   Note: Reaction included due to orthology and bidirectional BLAST with S. cerevisiae gene, added by getModelFromHomology

6. ceramide-2 synthase (24C), EC 2.3.1.24
   phytosphingosine + tetracosanoyl-CoA -> ceramide-2 (C24) + CoA + H+  (endoplasmic reticulum)
   Genes: YALI0F06424g
   Evidence: PMID 11387200, 15692566, 18296751
   Note: Reaction included due to orthology and bidirectional BLAST with S. cerevisiae gene, added by getModelFromHomology, manual curated grRules

7. ceramide-2 synthase (26C), EC 2.3.1.24
   hexacosanoyl-CoA + phytosphingosine -> ceramide-2 (C26) + CoA + H+  (endoplasmic reticulum)
   Genes: YALI0F06424g
   Evidence: PMID 11387200, 15692566, 18296751
   Note: Reaction included due to orthology and bidirectional BLAST with S. cerevisiae gene, added by getModelFromHomology, manual curated grRules

8. dihydroceramidase, EC 3.5.1.-
   ceramide-2 (C26) -> cerotic acid + phytosphingosine  (endoplasmic reticulum)
   Genes: YALI0D20262g
   Evidence: PMID 10900202, 18296751
   Note: Reaction included due to orthology and bidirectional BLAST with S. cerevisiae gene, added by getModelFromHomology

9. dihydroceramidase, EC 3.5.1.-
   cerotic acid + sphinganine <-> ceramide-1 (C26)  (endoplasmic reticulum)
   Genes: YALI0D20262g
   Evidence: PMID 10900202, 18296751
   Note: Reaction included due to orthology and bidirectional BLAST with S. cerevisiae gene, added by getModelFromHomology

10. ceramide-1 hydroxylase (26C), EC 1.-.-.-
   ceramide-1 (C26) + H+ + NADPH + oxygen -> ceramide-2 (C26) + H2O + NADP(+)  (endoplasmic reticulum)
   Genes: YALI0E17347g
   Evidence: PMID 18296751, 9368039
   Note: Reaction included due to orthology and bidirectional BLAST with S. cerevisiae gene, added by getModelFromHomology

11. sphingolipid long chain base kinase (phytosphingosine), EC 2.7.1.91
   ATP + phytosphingosine -> ADP + H+ + phytosphingosine 1-phosphate  (endoplasmic reticulum)
   Genes: YALI0B11154g
   Evidence: PMID 18296751, 9677363
   Note: Reaction included due to orthology with S. cerevisiae gene, added by getModelFromHomology

12. Phytosphingosine phosphate lyase, EC 4.1.2.27
   phytosphingosine 1-phosphate -> 2-hydroxyhexadecanal + O-phosphoethanolamine  (endoplasmic reticulum)
   Genes: YALI0E28237g
   Evidence: PMID 18296751, 9334171
   Note: Reaction included due to orthology and bidirectional BLAST with S. cerevisiae gene, added by getModelFromHomology

13. sphingoid base-phosphate phosphatase (phytosphingosine 1-phosphate), EC 3.1.3.-
   H2O + phytosphingosine 1-phosphate -> phosphate + phytosphingosine  (endoplasmic reticulum)
   Genes: YALI0E21197g
   Evidence: PMID 18296751, 9353337, 9419344
   Note: Reaction included due to orthology with S. cerevisiae gene, added by getModelFromHomology

14. IPS phospholipase C, EC 3.1.4.-
   H2O + mannosylinositol phosphorylceramide A (C26) -> ceramide-1 (C26) + mannose-1D-myo-inositol 1-phosphate  (endoplasmic reticulum)
   Genes: YALI0D18458g
   Evidence: PMID 11006294, 18296751
   Note: Reaction included due to orthology and bidirectional BLAST with S. cerevisiae gene, added by getModelFromHomology

15. IPS phospholipase C, EC 3.1.4.-
   H2O + mannosylinositol phosphorylceramide B' (C24) -> ceramide-2' (C24) + mannose-1D-myo-inositol 1-phosphate  (endoplasmic reticulum)
   Genes: YALI0D18458g
   Evidence: PMID 11006294, 18296751
   Note: Reaction included due to orthology and bidirectional BLAST with S. cerevisiae gene, added by getModelFromHomology

16. IPS phospholipase C, EC 3.1.4.-
   H2O + mannosylinositol phosphorylceramide B' (C26) -> ceramide-2' (C26) + mannose-1D-myo-inositol 1-phosphate  (endoplasmic reticulum)
   Genes: YALI0D18458g
   Evidence: PMID 11006294, 18296751
   Note: Reaction included due to orthology and bidirectional BLAST with S. cerevisiae gene, added by getModelFromHomology

17. IPS phospholipase C, EC 3.1.4.-
   H2O + mannosylinositol phosphorylceramide B (C24) -> ceramide-2 (C24) + mannose-1D-myo-inositol 1-phosphate  (endoplasmic reticulum)
   Genes: YALI0D18458g
   Evidence: PMID 11006294, 18296751
   Note: Reaction included due to orthology and bidirectional BLAST with S. cerevisiae gene, added by getModelFromHomology

18. IPS phospholipase C, EC 3.1.4.-
   H2O + mannosylinositol phosphorylceramide B (C26) -> ceramide-2 (C26) + mannose-1D-myo-inositol 1-phosphate  (endoplasmic reticulum)
   Genes: YALI0D18458g
   Evidence: PMID 11006294, 18296751
   Note: Reaction included due to orthology and bidirectional BLAST with S. cerevisiae gene, added by getModelFromHomology

19. IPS phospholipase C, EC 3.1.4.-
   H2O + mannosylinositol phosphorylceramide C (C24) -> ceramide-3 (C24) + mannose-1D-myo-inositol 1-phosphate  (endoplasmic reticulum)
   Genes: YALI0D18458g
   Evidence: PMID 11006294, 18296751
   Note: Reaction included due to orthology and bidirectional BLAST with S. cerevisiae gene, added by getModelFromHomology

20. IPS phospholipase C, EC 3.1.4.-
   H2O + mannosylinositol phosphorylceramide C (C26) -> ceramide-3 (C26) + mannose-1D-myo-inositol 1-phosphate  (endoplasmic reticulum)
   Genes: YALI0D18458g
   Evidence: PMID 11006294, 18296751
   Note: Reaction included due to orthology and bidirectional BLAST with S. cerevisiae gene, added by getModelFromHomology

21. IPS phospholipase C, EC 3.1.4.-
   H2O + mannosylinositol phosphorylceramide D (C24) -> ceramide-4 (C24) + mannose-1D-myo-inositol 1-phosphate  (endoplasmic reticulum)
   Genes: YALI0D18458g
   Evidence: PMID 11006294, 18296751
   Note: Reaction included due to orthology and bidirectional BLAST with S. cerevisiae gene, added by getModelFromHomology

22. IPS phospholipase C, EC 3.1.4.-
   H2O + mannosylinositol phosphorylceramide D (C26) -> ceramide-4 (C26) + mannose-1D-myo-inositol 1-phosphate  (endoplasmic reticulum)
   Genes: YALI0D18458g
   Evidence: PMID 11006294, 18296751
   Note: Reaction included due to orthology and bidirectional BLAST with S. cerevisiae gene, added by getModelFromHomology

23. IPS phospholipase C, EC 3.1.4.-
   H2O + inositol phosphomannosylinositol phosphoceramide A (C24) -> ceramide-1 (C24) + mannose-(1D-myo-inositol 1-phosphate)2  (endoplasmic reticulum)
   Genes: YALI0D18458g
   Evidence: PMID 11006294, 18296751
   Note: Reaction included due to orthology and bidirectional BLAST with S. cerevisiae gene, added by getModelFromHomology

24. IPS phospholipase C, EC 3.1.4.-
   H2O + inositol phosphomannosylinositol phosphoceramide A (C26) -> ceramide-1 (C26) + mannose-(1D-myo-inositol 1-phosphate)2  (endoplasmic reticulum)
   Genes: YALI0D18458g
   Evidence: PMID 11006294, 18296751
   Note: Reaction included due to orthology and bidirectional BLAST with S. cerevisiae gene, added by getModelFromHomology

25. IPS phospholipase C, EC 3.1.4.-
   H2O + inositol phosphomannosylinositol phosphoceramide B' (C24) -> ceramide-2' (C24) + mannose-(1D-myo-inositol 1-phosphate)2  (endoplasmic reticulum)
   Genes: YALI0D18458g
   Evidence: PMID 11006294, 18296751
   Note: Reaction included due to orthology and bidirectional BLAST with S. cerevisiae gene, added by getModelFromHomology

26. IPS phospholipase C, EC 3.1.4.-
   H2O + inositol phosphomannosylinositol phosphoceramide B' (C26) -> ceramide-2' (C26) + mannose-(1D-myo-inositol 1-phosphate)2  (endoplasmic reticulum)
   Genes: YALI0D18458g
   Evidence: PMID 11006294, 18296751
   Note: Reaction included due to orthology and bidirectional BLAST with S. cerevisiae gene, added by getModelFromHomology

27. IPS phospholipase C, EC 3.1.4.-
   H2O + inositol phosphomannosylinositol phosphoceramide B (C24) -> ceramide-2 (C24) + mannose-(1D-myo-inositol 1-phosphate)2  (endoplasmic reticulum)
   Genes: YALI0D18458g
   Evidence: PMID 11006294, 18296751
   Note: Reaction included due to orthology and bidirectional BLAST with S. cerevisiae gene, added by getModelFromHomology

28. IPS phospholipase C, EC 3.1.4.-
   H2O + inositol phosphomannosylinositol phosphoceramide B (C26) -> ceramide-2 (C26) + mannose-(1D-myo-inositol 1-phosphate)2  (endoplasmic reticulum)
   Genes: YALI0D18458g
   Evidence: PMID 11006294, 18296751
   Note: Reaction included due to orthology and bidirectional BLAST with S. cerevisiae gene, added by getModelFromHomology

29. IPS phospholipase C, EC 3.1.4.-
   H2O + inositol phosphomannosylinositol phosphoceramide C (C24) -> ceramide-3 (C24) + mannose-(1D-myo-inositol 1-phosphate)2  (endoplasmic reticulum)
   Genes: YALI0D18458g
   Evidence: PMID 11006294, 18296751
   Note: Reaction included due to orthology and bidirectional BLAST with S. cerevisiae gene, added by getModelFromHomology

30. IPS phospholipase C, EC 3.1.4.-
   H2O + inositol phosphomannosylinositol phosphoceramide C (C26) -> ceramide-3 (C26) + mannose-(1D-myo-inositol 1-phosphate)2  (endoplasmic reticulum)
   Genes: YALI0D18458g
   Evidence: PMID 11006294, 18296751
   Note: Reaction included due to orthology and bidirectional BLAST with S. cerevisiae gene, added by getModelFromHomology

31. IPS phospholipase C, EC 3.1.4.-
   H2O + inositol phosphomannosylinositol phosphoceramide D (C24) -> ceramide-4 (C24) + mannose-(1D-myo-inositol 1-phosphate)2  (endoplasmic reticulum)
   Genes: YALI0D18458g
   Evidence: PMID 11006294, 18296751
   Note: Reaction included due to orthology and bidirectional BLAST with S. cerevisiae gene, added by getModelFromHomology

32. IPS phospholipase C, EC 3.1.4.-
   H2O + inositol phosphomannosylinositol phosphoceramide D (C26) -> ceramide-4 (C26) + mannose-(1D-myo-inositol 1-phosphate)2  (endoplasmic reticulum)
   Genes: YALI0D18458g
   Evidence: PMID 11006294, 18296751
   Note: Reaction included due to orthology and bidirectional BLAST with S. cerevisiae gene, added by getModelFromHomology

33. IPS phospholipase C, EC 3.1.4.-
   H2O + inositol-P-ceramide A (C24) -> 1D-myo-inositol 3-phosphate + ceramide-1 (C24)  (mitochondrion)
   Genes: YALI0D18458g
   Evidence: PMID 17880915, 18296751
   Note: Reaction included due to orthology and bidirectional BLAST with S. cerevisiae gene, added by getModelFromHomology

34. IPS phospholipase C, EC 3.1.4.-
   H2O + inositol-P-ceramide A (C26) -> 1D-myo-inositol 3-phosphate + ceramide-1 (C26)  (mitochondrion)
   Genes: YALI0D18458g
   Evidence: PMID 17880915, 18296751
   Note: Reaction included due to orthology and bidirectional BLAST with S. cerevisiae gene, added by getModelFromHomology

35. IPS phospholipase C, EC 3.1.4.-
   H2O + inositol-P-ceramide B' (C24) -> 1D-myo-inositol 3-phosphate + ceramide-2' (C24)  (mitochondrion)
   Genes: YALI0D18458g
   Evidence: PMID 17880915, 18296751
   Note: Reaction included due to orthology and bidirectional BLAST with S. cerevisiae gene, added by getModelFromHomology

36. IPS phospholipase C, EC 3.1.4.-
   H2O + inositol-P-ceramide B' (C26) -> 1D-myo-inositol 3-phosphate + ceramide-2' (C26)  (mitochondrion)
   Genes: YALI0D18458g
   Evidence: PMID 17880915, 18296751
   Note: Reaction included due to orthology and bidirectional BLAST with S. cerevisiae gene, added by getModelFromHomology

37. IPS phospholipase C, EC 3.1.4.-
   H2O + inositol-P-ceramide B (C24) -> 1D-myo-inositol 3-phosphate + ceramide-2 (C24)  (mitochondrion)
   Genes: YALI0D18458g
   Evidence: PMID 17880915, 18296751
   Note: Reaction included due to orthology and bidirectional BLAST with S. cerevisiae gene, added by getModelFromHomology

38. IPS phospholipase C, EC 3.1.4.-
   H2O + inositol-P-ceramide B (C26) -> 1D-myo-inositol 3-phosphate + ceramide-2 (C26)  (mitochondrion)
   Genes: YALI0D18458g
   Evidence: PMID 17880915, 18296751
   Note: Reaction included due to orthology and bidirectional BLAST with S. cerevisiae gene, added by getModelFromHomology

39. IPS phospholipase C, EC 3.1.4.-
   H2O + inositol-P-ceramide C (C24) -> 1D-myo-inositol 3-phosphate + ceramide-3 (C24)  (mitochondrion)
   Genes: YALI0D18458g
   Evidence: PMID 17880915, 18296751
   Note: Reaction included due to orthology and bidirectional BLAST with S. cerevisiae gene, added by getModelFromHomology

40. IPS phospholipase C, EC 3.1.4.-
   H2O + inositol-P-ceramide C (C26) -> 1D-myo-inositol 3-phosphate + ceramide-3 (C26)  (mitochondrion)
   Genes: YALI0D18458g
   Evidence: PMID 17880915, 18296751
   Note: Reaction included due to orthology and bidirectional BLAST with S. cerevisiae gene, added by getModelFromHomology

41. IPS phospholipase C, EC 3.1.4.-
   H2O + inositol-P-ceramide D (C24) -> 1D-myo-inositol 3-phosphate + ceramide-4 (C24)  (mitochondrion)
   Genes: YALI0D18458g
   Evidence: PMID 17880915, 18296751
   Note: Reaction included due to orthology and bidirectional BLAST with S. cerevisiae gene, added by getModelFromHomology

42. IPS phospholipase C, EC 3.1.4.-
   H2O + inositol-P-ceramide D (C26) -> 1D-myo-inositol 3-phosphate + ceramide-4 (C26)  (mitochondrion)
   Genes: YALI0D18458g
   Evidence: PMID 17880915, 18296751
   Note: Reaction included due to orthology and bidirectional BLAST with S. cerevisiae gene, added by getModelFromHomology

43. IPS phospholipase C, EC 3.1.4.-
   H2O + mannosylinositol phosphorylceramide A (C24) -> ceramide-1 (C24) + mannose-1D-myo-inositol 1-phosphate  (mitochondrion)
   Genes: YALI0D18458g
   Evidence: PMID 17880915, 18296751
   Note: Reaction included due to orthology and bidirectional BLAST with S. cerevisiae gene, added by getModelFromHomology

44. IPS phospholipase C, EC 3.1.4.-
   H2O + mannosylinositol phosphorylceramide A (C26) -> ceramide-1 (C26) + mannose-1D-myo-inositol 1-phosphate  (mitochondrion)
   Genes: YALI0D18458g
   Evidence: PMID 17880915, 18296751
   Note: Reaction included due to orthology and bidirectional BLAST with S. cerevisiae gene, added by getModelFromHomology

45. IPS phospholipase C, EC 3.1.4.-
   H2O + mannosylinositol phosphorylceramide B' (C24) -> ceramide-2' (C24) + mannose-1D-myo-inositol 1-phosphate  (mitochondrion)
   Genes: YALI0D18458g
   Evidence: PMID 17880915, 18296751
   Note: Reaction included due to orthology and bidirectional BLAST with S. cerevisiae gene, added by getModelFromHomology

46. IPS phospholipase C, EC 3.1.4.-
   H2O + mannosylinositol phosphorylceramide B' (C26) -> ceramide-2' (C26) + mannose-1D-myo-inositol 1-phosphate  (mitochondrion)
   Genes: YALI0D18458g
   Evidence: PMID 17880915, 18296751
   Note: Reaction included due to orthology and bidirectional BLAST with S. cerevisiae gene, added by getModelFromHomology

47. IPS phospholipase C, EC 3.1.4.-
   H2O + mannosylinositol phosphorylceramide B (C24) -> ceramide-2 (C24) + mannose-1D-myo-inositol 1-phosphate  (mitochondrion)
   Genes: YALI0D18458g
   Evidence: PMID 17880915, 18296751
   Note: Reaction included due to orthology and bidirectional BLAST with S. cerevisiae gene, added by getModelFromHomology

48. IPS phospholipase C, EC 3.1.4.-
   H2O + mannosylinositol phosphorylceramide B (C26) -> ceramide-2 (C26) + mannose-1D-myo-inositol 1-phosphate  (mitochondrion)
   Genes: YALI0D18458g
   Evidence: PMID 17880915, 18296751
   Note: Reaction included due to orthology and bidirectional BLAST with S. cerevisiae gene, added by getModelFromHomology

49. IPS phospholipase C, EC 3.1.4.-
   H2O + mannosylinositol phosphorylceramide C (C24) -> ceramide-3 (C24) + mannose-1D-myo-inositol 1-phosphate  (mitochondrion)
   Genes: YALI0D18458g
   Evidence: PMID 17880915, 18296751
   Note: Reaction included due to orthology and bidirectional BLAST with S. cerevisiae gene, added by getModelFromHomology

50. IPS phospholipase C, EC 3.1.4.-
   H2O + mannosylinositol phosphorylceramide C (C26) -> ceramide-3 (C26) + mannose-1D-myo-inositol 1-phosphate  (mitochondrion)
   Genes: YALI0D18458g
   Evidence: PMID 17880915, 18296751
   Note: Reaction included due to orthology and bidirectional BLAST with S. cerevisiae gene, added by getModelFromHomology

51. IPS phospholipase C, EC 3.1.4.-
   H2O + mannosylinositol phosphorylceramide D (C24) -> ceramide-4 (C24) + mannose-1D-myo-inositol 1-phosphate  (mitochondrion)
   Genes: YALI0D18458g
   Evidence: PMID 17880915, 18296751
   Note: Reaction included due to orthology and bidirectional BLAST with S. cerevisiae gene, added by getModelFromHomology

52. IPS phospholipase C, EC 3.1.4.-
   H2O + mannosylinositol phosphorylceramide D (C26) -> ceramide-4 (C26) + mannose-1D-myo-inositol 1-phosphate  (mitochondrion)
   Genes: YALI0D18458g
   Evidence: PMID 17880915, 18296751
   Note: Reaction included due to orthology and bidirectional BLAST with S. cerevisiae gene, added by getModelFromHomology

53. IPS phospholipase C, EC 3.1.4.-
   H2O + inositol phosphomannosylinositol phosphoceramide A (C24) -> ceramide-1 (C24) + mannose-(1D-myo-inositol 1-phosphate)2  (mitochondrion)
   Genes: YALI0D18458g
   Evidence: PMID 17880915, 18296751
   Note: Reaction included due to orthology and bidirectional BLAST with S. cerevisiae gene, added by getModelFromHomology

54. IPS phospholipase C, EC 3.1.4.-
   H2O + inositol phosphomannosylinositol phosphoceramide A (C26) -> ceramide-1 (C26) + mannose-(1D-myo-inositol 1-phosphate)2  (mitochondrion)
   Genes: YALI0D18458g
   Evidence: PMID 17880915, 18296751
   Note: Reaction included due to orthology and bidirectional BLAST with S. cerevisiae gene, added by getModelFromHomology

55. IPS phospholipase C, EC 3.1.4.-
   H2O + inositol phosphomannosylinositol phosphoceramide B' (C24) -> ceramide-2' (C24) + mannose-(1D-myo-inositol 1-phosphate)2  (mitochondrion)
   Genes: YALI0D18458g
   Evidence: PMID 17880915, 18296751
   Note: Reaction included due to orthology and bidirectional BLAST with S. cerevisiae gene, added by getModelFromHomology

56. IPS phospholipase C, EC 3.1.4.-
   H2O + inositol phosphomannosylinositol phosphoceramide B' (C26) -> ceramide-2' (C26) + mannose-(1D-myo-inositol 1-phosphate)2  (mitochondrion)
   Genes: YALI0D18458g
   Evidence: PMID 17880915, 18296751
   Note: Reaction included due to orthology and bidirectional BLAST with S. cerevisiae gene, added by getModelFromHomology

57. IPS phospholipase C, EC 3.1.4.-
   H2O + inositol phosphomannosylinositol phosphoceramide B (C24) -> ceramide-2 (C24) + mannose-(1D-myo-inositol 1-phosphate)2  (mitochondrion)
   Genes: YALI0D18458g
   Evidence: PMID 17880915, 18296751
   Note: Reaction included due to orthology and bidirectional BLAST with S. cerevisiae gene, added by getModelFromHomology

58. IPS phospholipase C, EC 3.1.4.-
   H2O + inositol phosphomannosylinositol phosphoceramide B (C26) -> ceramide-2 (C26) + mannose-(1D-myo-inositol 1-phosphate)2  (mitochondrion)
   Genes: YALI0D18458g
   Evidence: PMID 17880915, 18296751
   Note: Reaction included due to orthology and bidirectional BLAST with S. cerevisiae gene, added by getModelFromHomology

59. IPS phospholipase C, EC 3.1.4.-
   H2O + inositol phosphomannosylinositol phosphoceramide C (C24) -> ceramide-3 (C24) + mannose-(1D-myo-inositol 1-phosphate)2  (mitochondrion)
   Genes: YALI0D18458g
   Evidence: PMID 17880915, 18296751
   Note: Reaction included due to orthology and bidirectional BLAST with S. cerevisiae gene, added by getModelFromHomology

60. IPS phospholipase C, EC 3.1.4.-
   H2O + inositol phosphomannosylinositol phosphoceramide C (C26) -> ceramide-3 (C26) + mannose-(1D-myo-inositol 1-phosphate)2  (mitochondrion)
   Genes: YALI0D18458g
   Evidence: PMID 17880915, 18296751
   Note: Reaction included due to orthology and bidirectional BLAST with S. cerevisiae gene, added by getModelFromHomology

61. IPS phospholipase C, EC 3.1.4.-
   H2O + inositol phosphomannosylinositol phosphoceramide D (C24) -> ceramide-4 (C24) + mannose-(1D-myo-inositol 1-phosphate)2  (mitochondrion)
   Genes: YALI0D18458g
   Evidence: PMID 17880915, 18296751
   Note: Reaction included due to orthology and bidirectional BLAST with S. cerevisiae gene, added by getModelFromHomology

62. IPS phospholipase C, EC 3.1.4.-
   H2O + inositol phosphomannosylinositol phosphoceramide D (C26) -> ceramide-4 (C26) + mannose-(1D-myo-inositol 1-phosphate)2  (mitochondrion)
   Genes: YALI0D18458g
   Evidence: PMID 17880915, 18296751
   Note: Reaction included due to orthology and bidirectional BLAST with S. cerevisiae gene, added by getModelFromHomology

63. IPS phospholipase C, EC 3.1.4.-
   H2O + inositol-P-ceramide A (C24) -> 1D-myo-inositol 1-phosphate + ceramide-1 (C24)  (endoplasmic reticulum)
   Genes: YALI0D18458g
   Evidence: PMID 11006294, 18296751
   Note: Reaction included due to orthology and bidirectional BLAST with S. cerevisiae gene, added by getModelFromHomology

64. IPS phospholipase C, EC 3.1.4.-
   H2O + inositol-P-ceramide A (C26) -> 1D-myo-inositol 1-phosphate + ceramide-1 (C26)  (endoplasmic reticulum)
   Genes: YALI0D18458g
   Evidence: PMID 11006294, 18296751
   Note: Reaction included due to orthology and bidirectional BLAST with S. cerevisiae gene, added by getModelFromHomology

65. IPS phospholipase C, EC 3.1.4.-
   H2O + inositol-P-ceramide B' (C24) -> 1D-myo-inositol 1-phosphate + ceramide-2' (C24)  (endoplasmic reticulum)
   Genes: YALI0D18458g
   Evidence: PMID 11006294, 18296751
   Note: Reaction included due to orthology and bidirectional BLAST with S. cerevisiae gene, added by getModelFromHomology

66. IPS phospholipase C, EC 3.1.4.-
   H2O + inositol-P-ceramide B' (C26) -> 1D-myo-inositol 1-phosphate + ceramide-2' (C26)  (endoplasmic reticulum)
   Genes: YALI0D18458g
   Evidence: PMID 11006294, 18296751
   Note: Reaction included due to orthology and bidirectional BLAST with S. cerevisiae gene, added by getModelFromHomology

67. IPS phospholipase C, EC 3.1.4.-
   H2O + inositol-P-ceramide B (C24) -> 1D-myo-inositol 1-phosphate + ceramide-2 (C24)  (endoplasmic reticulum)
   Genes: YALI0D18458g
   Evidence: PMID 11006294, 18296751
   Note: Reaction included due to orthology and bidirectional BLAST with S. cerevisiae gene, added by getModelFromHomology

68. IPS phospholipase C, EC 3.1.4.-
   H2O + inositol-P-ceramide B (C26) -> 1D-myo-inositol 1-phosphate + ceramide-2 (C26)  (endoplasmic reticulum)
   Genes: YALI0D18458g
   Evidence: PMID 11006294, 18296751
   Note: Reaction included due to orthology and bidirectional BLAST with S. cerevisiae gene, added by getModelFromHomology

69. IPS phospholipase C, EC 3.1.4.-
   H2O + inositol-P-ceramide C (C24) -> 1D-myo-inositol 1-phosphate + ceramide-3 (C24)  (endoplasmic reticulum)
   Genes: YALI0D18458g
   Evidence: PMID 11006294, 18296751
   Note: Reaction included due to orthology and bidirectional BLAST with S. cerevisiae gene, added by getModelFromHomology

70. IPS phospholipase C, EC 3.1.4.-
   H2O + inositol-P-ceramide C (C26) -> 1D-myo-inositol 1-phosphate + ceramide-3 (C26)  (endoplasmic reticulum)
   Genes: YALI0D18458g
   Evidence: PMID 11006294, 18296751
   Note: Reaction included due to orthology and bidirectional BLAST with S. cerevisiae gene, added by getModelFromHomology

71. IPS phospholipase C, EC 3.1.4.-
   H2O + inositol-P-ceramide D (C24) -> 1D-myo-inositol 1-phosphate + ceramide-4 (C24)  (endoplasmic reticulum)
   Genes: YALI0D18458g
   Evidence: PMID 11006294, 18296751
   Note: Reaction included due to orthology and bidirectional BLAST with S. cerevisiae gene, added by getModelFromHomology

72. IPS phospholipase C, EC 3.1.4.-
   H2O + inositol-P-ceramide D (C26) -> 1D-myo-inositol 1-phosphate + ceramide-4 (C26)  (endoplasmic reticulum)
   Genes: YALI0D18458g
   Evidence: PMID 11006294, 18296751
   Note: Reaction included due to orthology and bidirectional BLAST with S. cerevisiae gene, added by getModelFromHomology

73. serine palmitotransferase, EC 2.3.1.50
   L-serine + palmitoyl-CoA -> 3-ketosphinganine + CO2 + CoA  (endoplasmic reticulum)
   Genes: YALI0F15345g and YALI0C03179g
   Evidence: PMID 10713067, 18296751, 2066332, 8058731
   Note: Reaction included due to orthology and bidirectional BLAST with S. cerevisiae gene, added by getModelFromHomology, manual curated grRules

74. 3-dehydrosphinganine reductase, EC 1.1.1.102
   3-ketosphinganine + 2 H+ + NADPH -> NADP(+) + sphinganine  (endoplasmic reticulum)
   Genes: YALI0B17688g
   Evidence: PMID 18296751, 9804843
   Note: Reaction curated in iYali4.0

75. ceramide-1 synthase (24C), EC 2.3.1.24
   sphinganine + tetracosanoyl-CoA -> ceramide-1 (C24) + CoA + H+  (endoplasmic reticulum)
   Genes: YALI0F06424g
   Evidence: PMID 11387200, 15692566, 18296751
   Note: Reaction included due to orthology and bidirectional BLAST with S. cerevisiae gene, added by getModelFromHomology, manual curated grRules

76. ceramide-1 synthase (26C), EC 2.3.1.24
   hexacosanoyl-CoA + sphinganine -> ceramide-1 (C26) + CoA + H+  (endoplasmic reticulum)
   Genes: YALI0F06424g
   Evidence: PMID 11387200, 15692566, 18296751
   Note: Reaction included due to orthology and bidirectional BLAST with S. cerevisiae gene, added by getModelFromHomology, manual curated grRules

77. phytosphingosine synthesis, EC 1.-.-.-
   H+ + NADPH + oxygen + sphinganine -> H2O + NADP(+) + phytosphingosine  (endoplasmic reticulum)
   Genes: YALI0E17347g
   Evidence: PMID 18296751, 9368039
   Note: Reaction included due to orthology and bidirectional BLAST with S. cerevisiae gene, added by getModelFromHomology

78. sphingolipid long chain base kinase (sphinganine), EC 2.7.1.91
   ATP + sphinganine -> ADP + H+ + sphinganine 1-phosphate  (endoplasmic reticulum)
   Genes: YALI0B11154g
   Evidence: PMID 18296751, 9677363
   Note: Reaction included due to orthology with S. cerevisiae gene, added by getModelFromHomology

79. sphinganine phosphate lyase, EC 4.1.2.27
   sphinganine 1-phosphate -> hexadecanal + O-phosphoethanolamine  (endoplasmic reticulum)
   Genes: YALI0E28237g
   Evidence: PMID 18296751, 9334171
   Note: Reaction included due to orthology and bidirectional BLAST with S. cerevisiae gene, added by getModelFromHomology

80. sphingoid base-phosphate phosphatase (sphinganine 1-phosphatase), EC 3.1.3.-
   H2O + sphinganine 1-phosphate -> phosphate + sphinganine  (endoplasmic reticulum)
   Genes: YALI0E21197g
   Evidence: PMID 18296751, 9353337, 9419344
   Note: Reaction included due to orthology with S. cerevisiae gene, added by getModelFromHomology

Genes: YALI0B17688g, YALI0E17347g, YALI0F06424g, YALI0D20262g, YALI0D18458g, YALI0E28237g, YALI0F15345g, YALI0C03179g, YALI0E21197g, YALI0B11154g